# Cardiolipin Biosynthesis CL(a-15:0/i-21:0/i-21:0/i-21:0) (SMP0581167)

Organism: Bos taurus
Category: Metabolite Pathway / Metabolic
Propagated by homology from SMP0483739

## Summary
Cardiolipin (CL) is an important component of the inner mitochondrial membrane where it constitutes about 20% of the total lipid composition. It is essential for the optimal function of numerous enzymes that are involved in mitochondrial energy metabolism (Wikipedia). Cardiolipin biosynthesis occurs mainly in the mitochondria, but there also exists an alternative synthesis route for CDP-diacylglycerol that takes place in the endoplasmic reticulum. This second route may supplement this pathway. All membrane-localized enzymes are coloured dark green in the image. First, dihydroxyacetone phosphate (or glycerone phosphate) from glycolysis is used by the cytosolic enzyme glycerol-3-phosphate dehydrogenase [NAD(+)] to synthesize sn-glycerol 3-phosphate. Second, the mitochondrial outer membrane enzyme glycerol-3-phosphate acyltransferase esterifies an acyl-group to the sn-1 position of sn-glycerol 3-phosphate to form 1-acyl-sn-glycerol 3-phosphate (lysophosphatidic acid or LPA). Third, the enzyme 1-acyl-sn-glycerol-3-phosphate acyltransferase converts LPA into phosphatidic acid (PA or 1,2-diacyl-sn-glycerol 3-phosphate) by esterifying an acyl-group to the sn-2 position of the glycerol backbone. PA is then transferred to the inner mitochondrial membrane to continue cardiolipin synthesis. Fourth, magnesium-dependent phosphatidate cytidylyltransferase catalyzes the conversion of PA into CDP-diacylglycerol. Fifth, CDP-diacylglycerol--glycerol-3-phosphate 3-phosphatidyltransferase synthesizes phosphatidylglycerophosphate (PGP). Sixth, phosphatidylglycerophosphatase and protein-tyrosine phosphatase dephosphorylates PGP to form phosphatidylglycerol (PG). Last, cardiolipin synthase catalyzes the synthesis of cardiolipin by transferring a phosphatidyl group from a second CDP-diacylglycerol to PG. It requires a divalent metal cation cofactor.

## Reactions among these elements
1. Dihydroxyacetone phosphate + NADH => Glycerol 3-phosphate + NAD; catalyst: Glycerol-3-phosphate dehydrogenase [NAD(+)], cytoplasmic (GPD1)

## Proteins
Glycerol-3-phosphate dehydrogenase [NAD(+)], cytoplasmic (GPD1, Q5EA88); Glycerol-3-phosphate dehydrogenase [NAD(+)], cytoplasmic (GPD1, Q2HJE6); Phosphatidate cytidylyltransferase 2 (CDS2, A0JNC1); CDP-diacylglycerol--glycerol-3-phosphate 3-phosphatidyltransferase, mitochondrial (PGS1, Q2KJ28); Glycerol-3-phosphate acyltransferase; 1-Acyl-sn-glycerol-3-phosphate acyltransferase epsilon; Phosphatidylglycerophosphatase and protein-tyrosine phosphatase 1; Cardiolipin synthase

## Genes in the diagram
GPAM, AGPAT4, PTPMT1, CRLS1

## Metabolites
Anteisopentadecanoyl-CoA; CDP-DG(a-15:0/i-21:0); CDP-DG(i-21:0/i-21:0); Coenzyme A; Cytidine monophosphate; Cytidine triphosphate; Dihydroxyacetone phosphate; Glycerol 3-phosphate; Hydrogen Ion; Isoheneicosanoyl-CoA; NAD; NADH; PG(16:0/16:0); Phosphate; Pyrophosphate; Water

## References
PMID 16305752, PMID 16276094, PMID 19393038